Pseudomonas_SEED_model (gregmedlock/psy_recon): Pentose phosphate pathway
Organism: an organism or community that the file does not name
20 reactions.
The model file names no subsystems; reactions are grouped by the subsystem or pathway that their identifiers have in BiGG, VMH, KEGG or MetaCyc, so a group may be only a fragment of its pathway.

1. beta-D-Glucose:NAD+ 1-oxoreductase (rxn01108_c0), EC 1.1.1.118, 1.1.1.47
   NAD + beta-D-Glucose ⇌ NADH + H+ + Gluconolactone  (cytosol_0)

2. beta-D-Glucose:NADP+ 1-oxoreductase (rxn01109_c0), EC 1.1.1.119, 1.1.1.47
   NADP + beta-D-Glucose ⇌ NADPH + H+ + Gluconolactone  (cytosol_0)

3. D-Glucono-1,5-lactone lactonohydrolase (rxn01107_c0), EC 3.1.1.17
   H2O + Gluconolactone → H+ + GLCN  (cytosol_0)

4. ATP:D-Gluconate 6-phosphotransferase (rxn01275_c0), EC 2.7.1.12
   ATP + GLCN ⇌ ADP + H+ + 6-Phospho-D-gluconate  (cytosol_0)

5. 6 Phospho D gluconate hydro lyase2 dehydro 3 deoxy 6 phospho D gluconate forming (rxn01477_c0), EC 4.2.1.12
   6-Phospho-D-gluconate → H2O + 2-Keto-3-deoxy-6-phosphogluconate  (cytosol_0)

6. 2 dehydro 3 deoxy D gluconate 6 phosphate D glyceraldehyde 3 phosphate lyase (rxn03884_c0), EC 4.1.2.-, 4.1.2.14
   2-Keto-3-deoxy-6-phosphogluconate ⇌ Pyruvate + Glyceraldehyde3-phosphate  (cytosol_0)

7. sedoheptulose 7 phosphate D glyceraldehyde 3 phosphate glyceronetransferase (rxn01333_c0), EC 2.2.1.2
   Glyceraldehyde3-phosphate + Sedoheptulose7-phosphate ⇌ D-fructose-6-phosphate + D-Erythrose4-phosphate  (cytosol_0)

8. 2 deoxy D ribose 5 phosphate acetaldehyde lyase D glyceraldehyde 3 phosphate forming (rxn00784_c0), EC 4.1.2.4
   deoxyribose-5-phosphate ⇌ Acetaldehyde + Glyceraldehyde3-phosphate  (cytosol_0)

9. Sedoheptulose 7 phosphate D glyceraldehyde 3 phosphate glycolaldehyde transferase (rxn01200_c0), EC 2.2.1.1
   Glyceraldehyde3-phosphate + Sedoheptulose7-phosphate ⇌ ribose-5-phosphate + D-Xylulose5-phosphate  (cytosol_0)

10. D ribose 5 phosphate aldose ketose isomerase (rxn00777_c0), EC 5.3.1.6
   ribose-5-phosphate ⇌ D-Ribulose5-phosphate  (cytosol_0)

11. D-Ribulose-5-phosphate 3-epimerase (rxn01116_c0), EC 5.1.3.1
   D-Ribulose5-phosphate ⇌ D-Xylulose5-phosphate  (cytosol_0)

12. D Xylulose 5 phosphate D glyceraldehyde 3 phosphate lyase adding phosphate acetyl phosphate forming (rxn01187_c0), EC 4.1.2.22, 4.1.2.9
   Phosphate + D-Xylulose5-phosphate → H2O + Glyceraldehyde3-phosphate + Acetylphosphate  (cytosol_0)

13. ATP:D-ribose 5-phosphotransferase (rxn00772_c0), EC 2.7.1.15
   ATP + D-Ribose ⇌ ADP + H+ + ribose-5-phosphate  (cytosol_0)

14. ATP D ribose 5 phosphate diphosphotransferase (rxn00770_c0), EC 2.7.6.1
   ATP + ribose-5-phosphate ⇌ AMP + H+ + PRPP  (cytosol_0)

15. D-Ribose 1,5-phosphomutase (rxn00778_c0), EC 5.4.2.2, 5.4.2.7
   Ribose 1-phosphate ⇌ ribose-5-phosphate  (cytosol_0)

16. 6-Phospho-D-gluconate:NADP+ 2-oxidoreductase (decarboxylating) (rxn01115_c0), EC 1.1.1.351, 1.1.1.44
   NADP + 6-Phospho-D-gluconate → NADPH + CO2 + D-Ribulose5-phosphate  (cytosol_0)

17. ATP R glycerate 2 phosphotransferase (rxn08647_c0), EC 2.7.1.-, 2.7.1.165, 2.7.1.31
   ATP + Glycerate ⇌ ADP + H+ + 2-Phospho-D-glycerate  (cytosol_0)

18. Deoxyribokinase (rxn01987_c0), EC 2.7.1.15
   ADP + H+ + deoxyribose-5-phosphate ⇌ ATP + Thyminose  (cytosol_0)

19. beta-D-Glucose-6-phosphate:NADP+ 1-oxoreductase (rxn01975_c0), EC 1.1.1.49
   NADP + beta-D-Glucose 6-phosphate ⇌ NADPH + H+ + 6-phospho-D-glucono-1-5-lactone  (cytosol_0)

20. 6-Phospho-D-glucono-1,5-lactone lactonohydrolase (rxn01476_c0), EC 3.1.1.31
   H2O + 6-phospho-D-glucono-1-5-lactone → H+ + 6-Phospho-D-gluconate  (cytosol_0)